A KEGG organism pathway
Organism: Haliaeetus albicilla (white-tailed eagle) (Eukaryotes > Animals > Birds > Accipitriformes) (part 5 of 10)
Projected from a reference pathway through KEGG orthologs, so not all of it need apply to this organism.

[Reaction sequence 78]
(1) Dimethylallyl diphosphate + Isopentenyl diphosphate <=> Geranyl diphosphate. Dimethylallyl diphosphate + Isopentenyl diphosphate <=> Diphosphate + Geranyl diphosphate (R01658, EC 2.5.1.1). Catalysed by geranylgeranyl diphosphate synthase, type III: GGPS1 (104317888).
(2) Geranyl diphosphate + Isopentenyl diphosphate <=> trans,trans-Farnesyl diphosphate. Geranyl diphosphate + Isopentenyl diphosphate <=> Diphosphate + trans,trans-Farnesyl diphosphate (R02003, EC 2.5.1.10). Catalysed by geranylgeranyl diphosphate synthase, type III: GGPS1.
(3) trans,trans-Farnesyl diphosphate + Isopentenyl diphosphate <=> Geranylgeranyl diphosphate. trans,trans-Farnesyl diphosphate + Isopentenyl diphosphate <=> Diphosphate + Geranylgeranyl diphosphate (R02061, EC 2.5.1.29). Catalysed by geranylgeranyl diphosphate synthase, type III: GGPS1.

[Reaction sequence 79 (genes listed for only part of it)]
(1) Ammonia <=> Carbamoyl phosphate. 2 ATP + Ammonia + CO2 + H2O <=> 2 ADP + Orthophosphate + Carbamoyl phosphate (R00149, EC 6.3.4.16). Catalysed by carbamoyl-phosphate synthase (ammonia): CPS1 (104321187).
(2) Carbamoyl phosphate + L-Ornithine <=> L-Citrulline. Carbamoyl phosphate + L-Ornithine <=> Orthophosphate + L-Citrulline (R01398, EC 2.1.3.3). Catalysed by ornithine carbamoyltransferase: OTC (104322611).
(3) L-Citrulline + L-Aspartate <=> N-(L-Arginino)succinate. Reaction R01954. No gene is listed for this step.
(4) N-(L-Arginino)succinate <=> L-Arginine + Fumarate. Reaction R01086. No gene is listed for this step.
(5) L-Arginine <=> L-Ornithine + Urea. Reaction R00551 (ARG2), as in step 1 of reaction sequence 48.

[Reaction sequence 80 (genes listed for only part of it)]
(1) 1D-myo-Inositol 1,3,4,5-tetrakisphosphate <=> 1D-myo-Inositol 1,3,4-trisphosphate. 1D-myo-Inositol 1,3,4,5-tetrakisphosphate + H2O <=> 1D-myo-Inositol 1,3,4-trisphosphate + Orthophosphate (R03430, EC 3.1.3.56). Catalysed by inositol polyphosphate 5-phosphatase INPP5J/K: INPP5K (104315489), INPP5J (104323784).
(2) 1D-myo-Inositol 1,3,4-trisphosphate <=> D-myo-Inositol 3,4-bisphosphate. Reaction R03427. No gene is listed for this step.
(3) D-myo-Inositol 3,4-bisphosphate <=> 1D-myo-Inositol 3-phosphate. D-myo-Inositol 3,4-bisphosphate + H2O <=> 1D-myo-Inositol 3-phosphate + Orthophosphate (R04372, EC 3.1.3.66). Catalysed by inositol polyphosphate-4-phosphatase: INPP4A (104314138), INPP4B (104319034).
(4) 1D-myo-Inositol 3-phosphate <=> myo-Inositol. 1D-myo-Inositol 3-phosphate + H2O <=> myo-Inositol + Orthophosphate (R01187, EC 3.1.3.25). Catalysed by myo-inositol-1(or 4)-monophosphatase: IMPA1 (104312025), IMPA2 (104323605).

[Reaction sequence 81 (genes listed for only part of it)]
(1) [Protein]-L-serine <=> (Xyl)1 (Ser)1. UDP-D-xylose + [Protein]-L-serine <=> UDP + G00154 (R05925, EC 2.4.2.26). Catalysed by protein xylosyltransferase: XYLT2 (104317264).
(2) (Xyl)1 (Ser)1 <=> (Gal)1 (Xyl)1 (Ser)1. UDP-D-galactose + G00154 <=> UDP + G00155 (R05926, EC 2.4.1.133). Catalysed by xylosylprotein 4-beta-galactosyltransferase: B4GALT7 (104312063).
(3) (Gal)1 (Xyl)1 (Ser)1 <=> (Gal)2 (Xyl)1 (Ser)1. UDP-D-galactose + G00155 <=> UDP + G00156 (R05927, EC 2.4.1.134). Catalysed by galactosylxylosylprotein 3-beta-galactosyltransferase: B3GALT6 (104312985).
(4) (Gal)2 (Xyl)1 (Ser)1 <=> (Gal)2 (GlcA)1 (Xyl)1 (Ser)1. Reaction R05928. No gene is listed for this step.

[Reaction sequence 82 (genes listed for only part of it)]
(1) L-Tryptophan <=> 5-Hydroxy-L-tryptophan. Tetrahydrobiopterin + L-Tryptophan + Oxygen <=> 5-Hydroxy-L-tryptophan + Dihydrobiopterin + H2O (R01814, EC 1.14.16.4). Catalysed by tryptophan 5-monooxygenase: TPH1 (104321339), TPH2 (104321563).
(2) 5-Hydroxy-L-tryptophan <=> Serotonin. 5-Hydroxy-L-tryptophan <=> Serotonin + CO2 (R02701, EC 4.1.1.28). Catalysed by aromatic-L-amino-acid/L-tryptophan decarboxylase: DDC.
(3) Serotonin <=> N-Acetylserotonin. Reaction R02911. No gene is listed for this step.
(4) N-Acetylserotonin <=> Melatonin. S-Adenosyl-L-methionine + N-Acetylserotonin <=> S-Adenosyl-L-homocysteine + Melatonin (R03130, EC 2.1.1.4). Catalysed by acetylserotonin O-methyltransferase: ASMT (104325372).

[Reaction sequence 83]
(1) Propanoyl-CoA <=> (S)-Methylmalonyl-CoA. ATP + Propanoyl-CoA + HCO3- <=> ADP + Orthophosphate + (S)-Methylmalonyl-CoA (R01859, EC 6.4.1.3). Catalysed by propionyl-CoA carboxylase beta subunit: PCCB (104320851).
(2) (S)-Methylmalonyl-CoA <=> (R)-Methylmalonyl-CoA. (R)-Methylmalonyl-CoA <=> (S)-Methylmalonyl-CoA (R02765, EC 5.1.99.1). Catalysed by methylmalonyl-CoA/ethylmalonyl-CoA epimerase: MCEE (104312452).
(3) (R)-Methylmalonyl-CoA <=> Succinyl-CoA (R00833, EC 5.4.99.2). Catalysed by methylmalonyl-CoA mutase: MMUT (104324279).

[Reaction sequence 84 (genes listed for only part of it)]
(1) Glycine + Lipoylprotein <=> [Protein]-S8-aminomethyldihydrolipoyllysine + CO2 (R03425, EC 1.4.4.2). Catalysed by glycine cleavage system P protein (glycine dehydrogenase): GLDC (104322663).
(2) [Protein]-S8-aminomethyldihydrolipoyllysine + Tetrahydrofolate <=> Dihydrolipoylprotein + 5,10-Methylenetetrahydrofolate + Ammonia. Reaction R04125. No gene is listed for this step.
(3) Dihydrolipoylprotein <=> Lipoylprotein. Dihydrolipoylprotein + NAD+ <=> Lipoylprotein + NADH + H+ (R03815, EC 1.8.1.4). Catalysed by dihydrolipoyl dehydrogenase: DLD.
(4) From the substrate of step 2: Glycine + Tetrahydrofolate <=> Ammonia + 5,10-Methylenetetrahydrofolate. Glycine + Tetrahydrofolate + NAD+ <=> 5,10-Methylenetetrahydrofolate + Ammonia + CO2 + NADH + H+ (R01221, EC 1.4.1.27). Catalysed by glycine cleavage system P protein (glycine dehydrogenase): GLDC; dihydrolipoyl dehydrogenase: DLD; glycine cleavage system H protein: GCSH (104315632).

[Reaction sequence 85 (genes listed for only part of it)]
(1) Octanoyl-[acp] <=> [Lipoyl-carrier protein E2]-N6-octanoyl-L-lysine. Octanoyl-[acp] + Lipoyl-carrier protein E2 <=> [Lipoyl-carrier protein E2]-N6-octanoyl-L-lysine + Acyl-carrier protein (R12427, EC 2.3.1.181). Catalysed by lipoyltransferase 1: LIPT1 (104323630).
(2) [Lipoyl-carrier protein E2]-N6-octanoyl-L-lysine <=> Enzyme N6-(dihydrolipoyl)lysine. [Lipoyl-carrier protein E2]-N6-octanoyl-L-lysine + [Fe-S] cluster scaffold protein carrying a [4Fe-4S]2+ cluster + 2 S-Adenosyl-L-methionine + 2 Reduced [2Fe-2S] ferredoxin + 8 H+ <=> Enzyme N6-(dihydrolipoyl)lysine + [Fe-S] cluster scaffold protein + 2 Hydrogen sulfide + 4 Fe2+ + 2 L-Methionine + 2 5'-Deoxyadenosine + 2 Oxidized [2Fe-2S] ferredoxin (R12423, EC 2.8.1.8). Catalysed by lipoyl synthase: LIAS (104310878).
(3) From the substrate of step 1: Octanoyl-[acp] <=> [Glycine cleavage system H]-N6-octanoyl-L-lysine. Reaction R12428. No gene is listed for this step.
(4) [Glycine cleavage system H]-N6-octanoyl-L-lysine <=> Dihydrolipoylprotein. [Glycine cleavage system H]-N6-octanoyl-L-lysine + [Fe-S] cluster scaffold protein carrying a [4Fe-4S]2+ cluster + 2 S-Adenosyl-L-methionine + 2 Reduced [2Fe-2S] ferredoxin + 8 H+ <=> Dihydrolipoylprotein + [Fe-S] cluster scaffold protein + 2 Hydrogen sulfide + 4 Fe2+ + 2 L-Methionine + 2 5'-Deoxyadenosine + 2 Oxidized [2Fe-2S] ferredoxin (R12424, EC 2.8.1.8). Catalysed by lipoyl synthase: LIAS.

[Reaction sequence 86 (genes listed for only part of it)]
(1) Betaine <=> N,N-Dimethylglycine. Reaction R13016. No gene is listed for this step.
(2) N,N-Dimethylglycine <=> Sarcosine. N,N-Dimethylglycine + Tetrahydrofolate + Electron-transferring flavoprotein <=> Sarcosine + 5,10-Methylenetetrahydrofolate + Reduced electron-transferring flavoprotein (R01565, EC 1.5.8.4). Catalysed by dimethylglycine dehydrogenase: DMGDH (104313141).
(3) Sarcosine <=> Glycine. Reaction R00610 or R12967 or R13029. No gene is listed for this step.
(4) Glycine <=> L-Serine. Reaction R00945 (SHMT1), as in step 1 of reaction sequence 21.
(5) L-Serine <=> Pyruvate. L-Serine <=> Pyruvate + Ammonia (R00220, EC 4.3.1.19). Catalysed by threonine dehydratase: 104316910.

[Reaction sequence 87 (genes listed for only part of it)]
(1) L-Ornithine <=> L-Glutamate 5-semialdehyde. L-Ornithine + 2-Oxoglutarate <=> L-Glutamate 5-semialdehyde + L-Glutamate (R00667, EC 2.6.1.13). Catalysed by ornithine--oxo-acid transaminase: OAT (104322272).
(2) L-Glutamate 5-semialdehyde <=> (S)-1-Pyrroline-5-carboxylate. L-Glutamate 5-semialdehyde <=> (S)-1-Pyrroline-5-carboxylate + H2O (R03314). Non-enzymatic.
(3) (S)-1-Pyrroline-5-carboxylate <=> L-Proline. L-Proline + NAD+ <=> (S)-1-Pyrroline-5-carboxylate + NADH + H+ (R01248, EC 1.5.1.2). Catalysed by pyrroline-5-carboxylate reductase: PYCR1, PYCR3. Alternatively: Reaction R01251 (PYCR1, PYCR3), as in step 4 of reaction sequence 39.
(4) L-Proline <=> (S)-1-Pyrroline-5-carboxylate. Reaction R01253. No gene is listed for this step.

[Reaction sequence 88 (genes listed for only part of it)]
(1) C22970 <=> C22971. C22970 + H2O <=> C22971 + Hexadecanoic acid (R13398, EC 3.-.-.-). Catalysed by GPI inositol-deacylase: PGAP1 (104310984).
(2) C22971 <=> C22963. C22971 + H2O <=> C22963 + Ethanolamine phosphate (R13399, EC 3.1.-.-). Catalysed by ethanolamine phosphate phosphodiesterase: MPPE1 (104315479).
(3) C22963 <=> C22964. Reaction R13394. No gene is listed for this step.
(4) C22964 <=> C22965. C22964 + Stearoyl-CoA <=> C22965 + CoA (R13396, EC 2.3.1.-). Catalysed by post-GPI attachment to proteins factor 2: PGAP2 (104312191).

[Reaction sequence 89 (genes listed for only part of it)]
(1) Progesterone <=> 17alpha-Hydroxyprogesterone. Progesterone + [Reduced NADPH---hemoprotein reductase] + Oxygen <=> 17alpha-Hydroxyprogesterone + [Oxidized NADPH---hemoprotein reductase] + H2O (R02211, EC 1.14.14.19). Catalysed by steroid 17alpha-monooxygenase / 17alpha-hydroxyprogesterone deacetylase: CYP17A1.
(2) 17alpha-Hydroxyprogesterone <=> 11-Deoxycortisol. Reaction R03326. No gene is listed for this step.
(3) 11-Deoxycortisol <=> Cortisol. Reaction R02843. No gene is listed for this step.
(4) Cortisol <=> Cortisone. Cortisol + NADP+ <=> Cortisone + NADPH + H+ (R02836, EC 1.1.1.146). Catalysed by corticosteroid 11-beta-dehydrogenase isozyme 1: 104312165, HSD11B1L (104316717), 104318352.

[Reaction sequence 90 (genes listed for only part of it)]
(1) 3-Phospho-D-glycerate <=> 3-Phosphonooxypyruvate. Reaction R01513. No gene is listed for this step.
(2) 3-Phosphonooxypyruvate <=> O-Phospho-L-serine. O-Phospho-L-serine + 2-Oxoglutarate <=> 3-Phosphonooxypyruvate + L-Glutamate (R04173, EC 2.6.1.52). Catalysed by phosphoserine aminotransferase: PSAT1 (104323504).
(3) O-Phospho-L-serine <=> L-Serine. O-Phospho-L-serine + H2O <=> L-Serine + Orthophosphate (R00582, EC 3.1.3.3). Catalysed by phosphoserine phosphatase: PSPH (104320706).

[Reaction sequence 91 (genes listed for only part of it)]
(1) (Gal)2 (GlcA)1 (Xyl)1 (Ser)1 <=> (Gal)2 (GlcA)1 (GlcNAc)1 (Xyl)1 (Ser)1. UDP-N-acetyl-D-glucosamine + G00157 <=> UDP + G00162 (R05930, EC 2.4.1.223). Catalysed by alpha-1,4-N-acetylglucosaminyltransferase EXTL2: EXTL2 (104312732); alpha-1,4-N-acetylglucosaminyltransferase EXTL3: EXTL3 (104321672).
(2) (Gal)2 (GlcA)1 (GlcNAc)1 (Xyl)1 (Ser)1 <=> (Gal)2 (GlcA)2 (GlcNAc)1 (Xyl)1 (Ser)1. Reaction R05935. No gene is listed for this step.
(3) (Gal)2 (GlcA)2 (GlcNAc)1 (Xyl)1 (Ser)1 <=> (Gal)2 (GlcA)2 (GlcNAc)2 (Xyl)1 (Ser)1. UDP-N-acetyl-D-glucosamine + G00163 <=> UDP + G00164 (R05936, EC 2.4.1.224). Catalysed by alpha-1,4-N-acetylglucosaminyltransferase EXTL3: EXTL3.

[Reaction sequence 92 (genes listed for only part of it)]
(1) L-Arginine <=> Guanidinoacetate. L-Arginine + Glycine <=> L-Ornithine + Guanidinoacetate (R00565, EC 2.1.4.1). Catalysed by glycine amidinotransferase: GATM (104316221).
(2) Guanidinoacetate <=> Creatine. Reaction R01883. No gene is listed for this step.
(3) Creatine <=> Phosphocreatine. ATP + Creatine <=> ADP + Phosphocreatine (R01881, EC 2.7.3.2). Catalysed by creatine kinase: CKMT2 (104321244), CKB (104325827).
(4) Phosphocreatine <=> Creatinine. Phosphocreatine <=> Creatinine + Orthophosphate (R07420). Non-enzymatic.

[Reaction sequence 93 (genes listed for only part of it)]
(1) D-Galactose <=> alpha-D-Galactose (R10619, EC 5.1.3.3). Catalysed by aldose 1-epimerase: GALM (104323766).
(2) alpha-D-Galactose <=> alpha-D-Galactose 1-phosphate. Reaction R01092. No gene is listed for this step.
(3) alpha-D-Galactose 1-phosphate + UDP-glucose <=> UDP-alpha-D-galactose + D-Glucose 1-phosphate. Reaction R00955. No gene is listed for this step.
(4) UDP-alpha-D-galactose <=> UDP-glucose. UDP-glucose <=> UDP-alpha-D-galactose (R00291, EC 5.1.3.2). Catalysed by UDP-glucose 4-epimerase: GALE (104310408).

[Reaction sequence 94 (genes listed for only part of it)]
(1) Phosphatidate <=> CDP-diacylglycerol. CTP + Phosphatidate <=> Diphosphate + CDP-diacylglycerol (R01799, EC 2.7.7.41). Catalysed by phosphatidate cytidylyltransferase: CDS1 (104310435), CDS2 (104324922).
(2) CDP-diacylglycerol <=> Phosphatidylserine. Reaction R01800. No gene is listed for this step.
(3) Phosphatidylserine <=> Phosphatidylethanolamine. Phosphatidylserine <=> Phosphatidylethanolamine + CO2 (R02055, EC 4.1.1.65). Catalysed by phosphatidylserine decarboxylase: PISD (104325599).

[Further reactions]
Obtusifoliol <=> 4alpha-Methyl-5alpha-ergosta-8,14,24(28)-trien-3beta-ol. Obtusifoliol + 3 [Reduced NADPH---hemoprotein reductase] + 3 Oxygen <=> 4alpha-Methyl-5alpha-ergosta-8,14,24(28)-trien-3beta-ol + Formate + 3 [Oxidized NADPH---hemoprotein reductase] + 4 H2O (R05731, EC 1.14.14.154). Catalysed by sterol 14alpha-demethylase: CYP51A1.
5-Dehydroavenasterol <=> Isofucosterol (R07487, EC 1.3.1.21). Catalysed by 7-dehydrocholesterol reductase: DHCR7.
Isofucosterol <=> beta-Sitosterol. Isofucosterol + NADPH + H+ <=> beta-Sitosterol + NADP+ (R07488, EC 1.3.1.-). Catalysed by Delta24-sterol reductase: DHCR24.
5-Dehydroepisterol <=> 24-Methylenecholesterol (R07492, EC 1.3.1.21). Catalysed by 7-dehydrocholesterol reductase: DHCR7.
24-Methylenecholesterol <=> Campesterol. 24-Methylenecholesterol + NADPH + H+ <=> Campesterol + NADP+ (R07493, EC 1.3.1.-). Catalysed by Delta24-sterol reductase: DHCR24.
(3S)-Citramalyl-CoA <=> Acetyl-CoA + Pyruvate (R00237, EC 4.1.3.25). Catalysed by (S)-citramalyl-CoA lyase: CLYBL (104325857).
OPC8-CoA <=> trans-2-Enoyl-OPC8-CoA. OPC8-CoA + FAD <=> trans-2-Enoyl-OPC8-CoA + FADH2 (R07888, EC 1.3.3.6). Catalysed by acyl-CoA oxidase: ACOX1, ACOX3.
3-Oxo-OPC8-CoA <=> OPC6-CoA. OPC6-CoA + Acetyl-CoA <=> CoA + 3-Oxo-OPC8-CoA (R07891, EC 2.3.1.16). Catalysed by acetyl-CoA acyltransferase 1: ACAA1.
OPC6-CoA <=> trans-2-Enoyl-OPC6-CoA. OPC6-CoA + FAD <=> trans-2-Enoyl-OPC6-CoA + FADH2 (R07892, EC 1.3.3.6). Catalysed by acyl-CoA oxidase: ACOX1, ACOX3.
3-Oxo-OPC6-CoA <=> OPC4-CoA. OPC4-CoA + Acetyl-CoA <=> CoA + 3-Oxo-OPC6-CoA (R07895, EC 2.3.1.16). Catalysed by acetyl-CoA acyltransferase 1: ACAA1.
OPC4-CoA <=> trans-2-Enoyl-OPC4-CoA. OPC4-CoA + FAD <=> trans-2-Enoyl-OPC4-CoA + FADH2 (R07896, EC 1.3.3.6). Catalysed by acyl-CoA oxidase: ACOX1, ACOX3.
3-Oxo-OPC4-CoA <=> (+)-7-Isojasmonic acid CoA. (+)-7-Isojasmonic acid CoA + Acetyl-CoA <=> CoA + 3-Oxo-OPC4-CoA (R07899, EC 2.3.1.16). Catalysed by acetyl-CoA acyltransferase 1: ACAA1.
Citrate <=> Acetyl-CoA. ATP + Citrate + CoA <=> ADP + Orthophosphate + Acetyl-CoA + Oxaloacetate (R00352, EC 2.3.3.8). Catalysed by ATP citrate (pro-S)-lyase: ACLY (104310673).
(2S)-Ethylmalonyl-CoA <=> (2R)-Ethylmalonyl-CoA (R09979, EC 5.1.99.1). Catalysed by methylmalonyl-CoA/ethylmalonyl-CoA epimerase: MCEE.
2-Oxoglutarate <=> L-Glutamate. L-Glutamate + NADP+ + H2O <=> 2-Oxoglutarate + Ammonia + NADPH + H+ (R00248, EC 1.4.1.3). Catalysed by glutamate dehydrogenase (NAD(P)+): GLUD1 (104311240), 104318558.
D-Erythrose 4-phosphate + Glycerone phosphate <=> Sedoheptulose 1,7-bisphosphate. Sedoheptulose 1,7-bisphosphate <=> Glycerone phosphate + D-Erythrose 4-phosphate (R01829, EC 4.1.2.13). Catalysed by fructose-bisphosphate aldolase, class I: ALDOB.
Dihydrofolate <=> Tetrahydrofolate. Tetrahydrofolate + NAD+ <=> Dihydrofolate + NADH + H+ (R00936, EC 1.5.1.3). Catalysed by dihydrofolate reductase: DHFR (104312269).
Dihydrofolate <=> Tetrahydrofolate. Tetrahydrofolate + NADP+ <=> Dihydrofolate + NADPH + H+ (R00939, EC 1.5.1.3). Catalysed by dihydrofolate reductase: DHFR.
3-Methyl-2-oxobutanoic acid <=> L-Valine. L-Valine + 2-Oxoglutarate <=> 3-Methyl-2-oxobutanoic acid + L-Glutamate (R01214, EC 2.6.1.42). Catalysed by branched-chain amino acid aminotransferase: BCAT1.
(S)-3-Methyl-2-oxopentanoic acid <=> L-Isoleucine. L-Isoleucine + 2-Oxoglutarate <=> (S)-3-Methyl-2-oxopentanoic acid + L-Glutamate (R02199, EC 2.6.1.42). Catalysed by branched-chain amino acid aminotransferase: BCAT1.
D-Glycerate <=> 2-Phospho-D-glycerate. D-Glycerate + ATP <=> 2-Phospho-D-glycerate + ADP (R08572, EC 2.7.1.165). Catalysed by glycerate 2-kinase: GLYCTK (104314136).
Glycolate + Oxygen <=> Glyoxylate + Hydrogen peroxide (R00475, EC 1.1.3.15). Catalysed by (S)-2-hydroxy-acid oxidase: HAO1 (104316657), HAO2 (104319888).
Glyoxylate + L-Glutamate <=> 2-Oxoglutarate + Glycine. Glycine + 2-Oxoglutarate <=> Glyoxylate + L-Glutamate (R00372, EC 2.6.1.44). Catalysed by alanine-glyoxylate transaminase / (R)-3-amino-2-methylpropionate-pyruvate transaminase: AGXT2 (104310530).
Glyoxylate <=> Glycine. L-Alanine + Glyoxylate <=> Pyruvate + Glycine (R00369, EC 2.6.1.44). Catalysed by alanine-glyoxylate transaminase / (R)-3-amino-2-methylpropionate-pyruvate transaminase: AGXT2.
Malonyl-[acp] methyl ester <=> 3-Ketoglutaryl-[acp] methyl ester. Malonyl-[acp] methyl ester + Malonyl-[acyl-carrier protein] <=> 3-Ketoglutaryl-[acp] methyl ester + CO2 + Acyl-carrier protein (R10115, EC 2.3.1.179). Catalysed by 3-oxoacyl-[acyl-carrier-protein] synthase II: OXSM.
Glutaryl-[acp] methyl ester <=> 3-Ketopimeloyl-[acp] methyl ester. Glutaryl-[acp] methyl ester + Malonyl-[acyl-carrier protein] <=> 3-Ketopimeloyl-[acp] methyl ester + CO2 + Acyl-carrier protein (R10119, EC 2.3.1.179). Catalysed by 3-oxoacyl-[acyl-carrier-protein] synthase II: OXSM.
alpha-D-Sedoheptulopyranose 7-phosphate <=> 2-epi-5-epi-Valiolone. alpha-D-Sedoheptulopyranose 7-phosphate <=> 2-epi-5-epi-Valiolone + Orthophosphate (R10937, EC 4.2.3.152). Catalysed by 2-epi-5-epi-valiolone synthase: 104316124.
Uridine <=> alpha-D-Ribose 1-phosphate. Uridine + Orthophosphate <=> Uracil + alpha-D-Ribose 1-phosphate (R01876, EC 2.4.2.3). Catalysed by uridine phosphorylase: UPP1 (104311886), UPP2 (104316185).
Riboflavin <=> FMN. ATP + Riboflavin <=> ADP + FMN (R00549, EC 2.7.1.26). Catalysed by riboflavin kinase: RFK (104312205).
5-Methoxy-2-methyl-3-(all-trans-polyprenyl)benzene-1,4-diol <=> 3-Demethylubiquinol. 5-Methoxy-2-methyl-3-(all-trans-polyprenyl)benzene-1,4-diol + Reduced acceptor + Oxygen <=> 3-Demethylubiquinol + Acceptor + H2O (R12067, EC 1.14.99.60). Catalysed by 3-demethoxyubiquinol 3-hydroxylase: COQ7.
L-Cystathionine <=> L-Homocysteine. L-Cystathionine + H2O <=> L-Homocysteine + Ammonia + Pyruvate (R01286, EC 4.4.1.13). Catalysed by kynurenine---oxoglutarate transaminase / cysteine-S-conjugate beta-lyase / glutamine---phenylpyruvate transaminase: KYAT3 (104325059), KYAT1 (104325915).
L-Homocysteine <=> L-Methionine. 5-Methyltetrahydrofolate + L-Homocysteine <=> Tetrahydrofolate + L-Methionine (R00946, EC 2.1.1.13). Catalysed by 5-methyltetrahydrofolate--homocysteine methyltransferase: MTR (104315376).
Cob(II)yrinate a,c diamide <=> Adenosyl cobyrinate a,c diamide. 2 ATP + 2 Cob(II)yrinate a,c diamide + [Reduced NADPH---hemoprotein reductase] <=> 2 Triphosphate + 2 Adenosyl cobyrinate a,c diamide + [Oxidized NADPH---hemoprotein reductase] (R12184, EC 2.5.1.17). Catalysed by cob(I)alamin adenosyltransferase: MMAB (104316429).
5-Carboxy-2-pentenoyl-CoA <=> (3S)-3-Hydroxyadipyl-CoA. 5-Carboxy-2-pentenoyl-CoA + H2O <=> (3S)-3-Hydroxyadipyl-CoA (R06942, EC 4.2.1.17). Catalysed by enoyl-CoA hydratase / 3-hydroxyacyl-CoA dehydrogenase / 3,2-trans-enoyl-CoA isomerase: EHHADH; enoyl-CoA hydratase / long-chain 3-hydroxyacyl-CoA dehydrogenase: HADHA.
(3S)-3-Hydroxyadipyl-CoA <=> 3-Oxoadipyl-CoA. (3S)-3-Hydroxyadipyl-CoA + NAD+ <=> 3-Oxoadipyl-CoA + NADH + H+ (R06941, EC 1.1.1.35). Catalysed by 3-hydroxyacyl-CoA dehydrogenase: HADH; enoyl-CoA hydratase / 3-hydroxyacyl-CoA dehydrogenase / 3,2-trans-enoyl-CoA isomerase: EHHADH.
Coproporphyrin III <=> Fe-coproporphyrin III. Fe-coproporphyrin III + 2 H+ <=> Coproporphyrin III + Fe2+ (R11329, EC 4.99.1.9). Catalysed by protoporphyrin/coproporphyrin ferrochelatase: FECH.
Oxaloacetate <=> L-Aspartate. L-Aspartate + 2-Oxoglutarate <=> Oxaloacetate + L-Glutamate (R00355, EC 2.6.1.1). Catalysed by aspartate aminotransferase, cytoplasmic: GOT1; aspartate aminotransferase, mitochondrial: GOT2.
Pyruvate <=> L-Alanine. L-Alanine + 2-Oxoglutarate <=> Pyruvate + L-Glutamate (R00258, EC 2.6.1.2). Catalysed by alanine transaminase: GPT2 (104311073).
Glycine <=> 5-Aminolevulinate. Succinyl-CoA + Glycine <=> 5-Aminolevulinate + CoA + CO2 (R00830, EC 2.3.1.37). Catalysed by 5-aminolevulinate synthase: ALAS1 (104319294).
(R)-4'-Phosphopantothenoyl-L-cysteine <=> Pantetheine 4'-phosphate. (R)-4'-Phosphopantothenoyl-L-cysteine <=> Pantetheine 4'-phosphate + CO2 (R03269, EC 4.1.1.36). Catalysed by phosphopantothenoylcysteine decarboxylase: PPCDC (104321675).
7,8-Dihydroneopterin 3'-triphosphate <=> 6-Carboxy-5,6,7,8-tetrahydropterin. 7,8-Dihydroneopterin 3'-triphosphate + H2O <=> 6-Carboxy-5,6,7,8-tetrahydropterin + Acetaldehyde + Triphosphate (R09959, EC 4.1.2.50). Catalysed by 6-pyruvoyltetrahydropterin/6-carboxytetrahydropterin synthase: PTS.
Acetate <=> Acetyl-CoA. ATP + Acetate + CoA <=> AMP + Diphosphate + Acetyl-CoA (R00235, EC 6.2.1.1). Catalysed by acetyl-CoA synthetase: 104312730, ACSS1 (104314280), ACSS2 (104314939).
2-Oxo-3-hydroxy-4-phosphobutanoate <=> O-Phospho-4-hydroxy-L-threonine. O-Phospho-4-hydroxy-L-threonine + 2-Oxoglutarate <=> 2-Oxo-3-hydroxy-4-phosphobutanoate + L-Glutamate (R05085, EC 2.6.1.52). Catalysed by phosphoserine aminotransferase: PSAT1.
Thiamin monophosphate <=> Thiamine. Thiamin monophosphate + H2O <=> Thiamine + Orthophosphate (R02135, EC 3.1.3.2). Catalysed by low molecular weight phosphotyrosine protein phosphatase: ACP1 (104311835).
L-Tryptophan <=> Tryptamine. L-Tryptophan <=> Tryptamine + CO2 (R00685, EC 4.1.1.105, 4.1.1.28). Catalysed by aromatic-L-amino-acid/L-tryptophan decarboxylase: DDC.
2-trans,6-trans-Farnesal <=> Farnesoic acid. 2-trans,6-trans-Farnesal + NAD+ + H2O <=> Farnesoic acid + NADH + H+ (R08146, EC 1.2.1.3). Catalysed by aldehyde dehydrogenase (NAD+): ALDH2.
Pregnenolone <=> Progesterone. Pregnenolone + NAD+ <=> Progesterone + NADH + H+ (R02216, EC 1.1.1.145, 5.3.3.1). Catalysed by 3beta-hydroxy-Delta5-steroid dehydrogenase / steroid Delta-isomerase: 104319887.
Orotate + 5-Phospho-alpha-D-ribose 1-diphosphate <=> Orotidine 5'-phosphate. Orotidine 5'-phosphate + Diphosphate <=> Orotate + 5-Phospho-alpha-D-ribose 1-diphosphate (R01870, EC 2.4.2.10). Catalysed by uridine monophosphate synthetase: UMPS (104311705).
Orotidine 5'-phosphate <=> UMP. Orotidine 5'-phosphate <=> UMP + CO2 (R00965, EC 4.1.1.23). Catalysed by uridine monophosphate synthetase: UMPS.
Urate <=> 5-Hydroxyisourate. Urate + Oxygen + H2O <=> 5-Hydroxyisourate + Hydrogen peroxide (R02106, EC 1.7.3.3). Catalysed by urate oxidase: 104325205.
L-Threonine <=> 2-Oxobutanoate. L-Threonine <=> 2-Oxobutanoate + Ammonia (R00996, EC 4.3.1.19). Catalysed by threonine dehydratase: 104316910.
L-Cystathionine <=> L-Cysteine. L-Cystathionine + H2O <=> L-Cysteine + Ammonia + 2-Oxobutanoate (R01001, EC 4.4.1.1). Catalysed by cystathionine gamma-lyase: CTH (104314470).
L-Tyrosine <=> Tyramine. L-Tyrosine <=> Tyramine + CO2 (R00736, EC 4.1.1.28). Catalysed by aromatic-L-amino-acid/L-tryptophan decarboxylase: DDC.
Ammonia <=> L-Glutamine. ATP + L-Glutamate + Ammonia <=> ADP + Orthophosphate + L-Glutamine (R00253, EC 6.3.1.2). Catalysed by glutamine synthetase: GLUL (104313023), GLUL (104314163).
(2R)-3-Sulfolactate <=> 3-Sulfopyruvate. (2R)-3-Sulfolactate + NAD+ <=> 3-Sulfopyruvate + NADH + H+ (R07136, EC 1.1.1.37). Catalysed by malate dehydrogenase: MDH1; malate dehydrogenase: MDH2.
L-Aspartate <=> beta-Alanine. L-Aspartate <=> beta-Alanine + CO2 (R00489, EC 4.1.1.11, 4.1.1.15). Catalysed by glutamate decarboxylase: GAD1, GAD2; sulfinoalanine decarboxylase / aspartate 1-decarboxylase: GADL1 (104318422).
Pantothenate <=> D-4'-Phosphopantothenate. ATP + Pantothenate <=> ADP + D-4'-Phosphopantothenate (R03018, EC 2.7.1.33). Catalysed by type II pantothenate kinase: PANK3 (104311834), PANK1 (104318263), PANK2 (104322593).
(GlcNAc)2 (Man)8 (Asn)1 <=> (GlcNAc)2 (Man)5 (Asn)1. G10694 + 3 H2O <=> G00012 + 3 D-Mannose (R12479, EC 3.2.1.113). Catalysed by mannosyl-oligosaccharide alpha-1,2-mannosidase: MAN1A2 (104322815), MAN1C1 (104323823).
Acetoacetate <=> (R)-3-Hydroxybutanoate. (R)-3-Hydroxybutanoate + NAD+ <=> Acetoacetate + NADH + H+ (R01361, EC 1.1.1.30). Catalysed by 3-hydroxybutyrate dehydrogenase: BDH1 (104313204), 104318337.
Precursor Z <=> Molybdopterin. Precursor Z + 2 Thiocarboxy-[sulfur-carrier protein] <=> Molybdopterin + 2 Sulfur-carrier protein (R09395, EC 2.8.1.12). Catalysed by molybdopterin synthase catalytic subunit: MOCS2 (104315503).
Spermine <=> 3-Aminopropanal. Spermine + Oxygen + H2O <=> Spermidine + 3-Aminopropanal + Hydrogen peroxide (R09076, EC 1.5.3.16). Catalysed by spermine oxidase: SMOX (104321737).
3-Aminopropanal <=> beta-Alanine. 3-Aminopropanal + NAD+ + H2O <=> beta-Alanine + NADH + H+ (R00904, EC 1.2.1.3). Catalysed by aldehyde dehydrogenase (NAD+): ALDH2; aldehyde dehydrogenase family 9 member A1: ALDH9A1; aldehyde dehydrogenase family 7 member A1: ALDH7A1.
dTDP-glucose <=> dTDP-4-oxo-6-deoxy-D-glucose. dTDP-glucose <=> dTDP-4-oxo-6-deoxy-D-glucose + H2O (R06513, EC 4.2.1.46). Catalysed by dTDP-glucose 4,6-dehydratase: TGDS (104318333).
N-Acetyl-alpha-D-galactosamine 1-phosphate <=> UDP-N-acetyl-D-galactosamine. UTP + N-Acetyl-alpha-D-galactosamine 1-phosphate <=> Diphosphate + UDP-N-acetyl-D-galactosamine (R10183, EC 2.7.7.83). Catalysed by UDP-N-acetylglucosamine/UDP-N-acetylgalactosamine diphosphorylase: UAP1L1.
L-Arginine <=> Agmatine. L-Arginine <=> Agmatine + CO2 (R00566, EC 4.1.1.19). Catalysed by arginine decarboxylase: AZIN2 (104320126).
(S)-Malate <=> Pyruvate + CO2. (S)-Malate + NADP+ <=> Pyruvate + CO2 + NADPH + H+ (R00216, EC 1.1.1.40). Catalysed by malate dehydrogenase (oxaloacetate-decarboxylating)(NADP+): ME3 (104318209).
Sulfate <=> Adenylyl sulfate. ATP + Sulfate <=> Diphosphate + Adenylyl sulfate (R00529, EC 2.7.7.4). Catalysed by 3'-phosphoadenosine 5'-phosphosulfate synthase: PAPSS1 (104314616), PAPSS2 (104323703).
Adenylyl sulfate <=> 3'-Phosphoadenylyl sulfate. ATP + Adenylyl sulfate <=> ADP + 3'-Phosphoadenylyl sulfate (R00509, EC 2.7.1.25). Catalysed by 3'-phosphoadenosine 5'-phosphosulfate synthase: PAPSS1, PAPSS2.
2,5-Dioxopentanoate <=> 2-Oxoglutarate. 2,5-Dioxopentanoate + NADP+ + H2O <=> 2-Oxoglutarate + NADPH + H+ (R00264, EC 1.2.1.3). Catalysed by aldehyde dehydrogenase (NAD+): ALDH2.
Phenylpyruvate <=> L-Phenylalanine. L-Phenylalanine + 2-Oxoglutarate <=> Phenylpyruvate + L-Glutamate (R00694, EC 2.6.1.1, 2.6.1.5). Catalysed by tyrosine aminotransferase: TAT; aspartate aminotransferase, cytoplasmic: GOT1; aspartate aminotransferase, mitochondrial: GOT2.
Vitamin D3 <=> Calcidiol. Calcidiol + [Oxidized NADPH---hemoprotein reductase] + H2O <=> Vitamin D3 + [Reduced NADPH---hemoprotein reductase] + Oxygen (R03611, EC 1.14.14.24). Catalysed by vitamin D 25-hydroxylase: CYP2R1 (104320456).
Dihydrolipoylprotein <=> Enzyme N6-(dihydrolipoyl)lysine. Dihydrolipoylprotein + Lipoyl-carrier protein E2 <=> Glycine cleavage system H + Enzyme N6-(dihydrolipoyl)lysine (R12432, EC 2.3.1.204). Catalysed by lipoyltransferase 1: LIPT1.
Betaine <=> N,N-Dimethylglycine. Betaine + L-Homocysteine <=> N,N-Dimethylglycine + L-Methionine (R02821, EC 2.1.1.5). Catalysed by betaine-homocysteine S-methyltransferase: 104311516.
D-Mannose 6-phosphate <=> 3-Deoxy-D-glycero-D-galacto-non-2-ulopyranosonate 9-phosphate. Phosphoenolpyruvate + D-Mannose 6-phosphate + H2O <=> 3-Deoxy-D-glycero-D-galacto-non-2-ulopyranosonate 9-phosphate + Orthophosphate (R11439, EC 2.5.1.132). Catalysed by sialic acid synthase: NANS.
3-Deoxy-D-glycero-D-galacto-non-2-ulopyranosonate <=> CMP-3-deoxy-D-glycero-D-galacto-non-2-ulopyranosonate. CTP + 3-Deoxy-D-glycero-D-galacto-non-2-ulopyranosonate <=> Diphosphate + CMP-3-deoxy-D-glycero-D-galacto-non-2-ulopyranosonate (R11441, EC 2.7.7.92). Catalysed by N-acylneuraminate/3-deoxy-D-glycero-D-galacto-nononate cytidylyltransferase: CMAS.
UDP-glucuronate <=> UDP-D-xylose. UDP-glucuronate <=> UDP-D-xylose + CO2 (R01384, EC 4.1.1.35). Catalysed by UDP-glucuronate decarboxylase: UXS1 (104313067).
Sphingosine 1-phosphate <=> Ethanolamine phosphate. Sphingosine 1-phosphate <=> Ethanolamine phosphate + Hexadecenal (R06516, EC 4.1.2.27). Catalysed by sphinganine-1-phosphate aldolase: SGPL1 (104325626).
Lc3Cer <=> Paragloboside. UDP-D-galactose + Lc3Cer <=> UDP + Paragloboside (R05977, EC 2.4.1.275, 2.4.1.-). Catalysed by beta-1,4-galactosyltransferase 1: B4GALT1; beta-1,4-galactosyltransferase 3: B4GALT3; beta-1,4-galactosyltransferase 4: B4GALT4 (104325247).
L-Fucose 1-phosphate <=> GDP-L-fucose. GTP + L-Fucose 1-phosphate <=> Diphosphate + GDP-L-fucose (R01951, EC 2.7.7.30). Catalysed by fucose-1-phosphate guanylyltransferase: FPGT (104317718).
Hexadecanoic acid <=> Palmitoyl-CoA. ATP + Hexadecanoic acid + CoA <=> AMP + Palmitoyl-CoA + Diphosphate (R01280, EC 6.2.1.3). Catalysed by long-chain-fatty-acid---CoA ligase: ACSL6 (104310749), ACSL4 (104311444), ACSL1 (104319419), ACSL5 (104325238), ACSL3 (104325581); long-chain-fatty-acid---CoA ligase: ACSBG2 (104316711), ACSBG1 (104320840).
Ubiquinone + NADH + H+ => Ubiquinol + NAD+. Ubiquinone + NADH + H+ + 4 H+ <=> Ubiquinol + NAD+ + 4 H+ (R11945, EC 7.1.1.2). Catalysed by NADH dehydrogenase (ubiquinone) Fe-S protein 1: NDUFS1 (104313083); NADH dehydrogenase (ubiquinone) Fe-S protein 2: NDUFS2 (104316468); NADH dehydrogenase (ubiquinone) Fe-S protein 3: NDUFS3 (104311466); NADH dehydrogenase (ubiquinone) Fe-S protein 7: NDUFS7 (104313944); NADH dehydrogenase (ubiquinone) flavoprotein 2: NDUFV2 (104325439).
Ubiquinone + Succinate <=> Ubiquinol + Fumarate (R13223, EC 1.3.5.1). Catalysed by succinate dehydrogenase (ubiquinone) flavoprotein subunit: SDHA; succinate dehydrogenase (ubiquinone) iron-sulfur subunit: SDHB.
D-Ribose 5-phosphate <=> 5-Phospho-alpha-D-ribose 1-diphosphate. ATP + D-Ribose 5-phosphate <=> AMP + 5-Phospho-alpha-D-ribose 1-diphosphate (R01049, EC 2.7.6.1). Catalysed by ribose-phosphate pyrophosphokinase: PRPS2 (104312213), PRPS1 (104312327).
(Glc)3 (GlcNAc)2 (Man)9 (PP-Dol)1 + Protein asparagine <=> Dolichyl diphosphate + (Glc)3 (GlcNAc)2 (Man)9 (Asn)1. Protein asparagine + G00008 <=> Dolichyl diphosphate + G00009 (R05976, EC 2.4.99.18). Catalysed by dolichyl-diphosphooligosaccharide---protein glycosyltransferase: STT3A (104317198), STT3B (104323406); dolichyl-diphosphooligosaccharide---protein glycosyltransferase subunit 1 (ribophorin I): RPN1 (104310945); dolichyl-diphosphooligosaccharide---protein glycosyltransferase subunit 2 (ribophorin II): RPN2 (104323284); dolichyl-diphosphooligosaccharide---protein glycosyltransferase subunit DAD1/OST2: DAD1 (104314822); dolichyl-diphosphooligosaccharide---protein glycosyltransferase subunit DDOST/WBP1: DDOST (104311044).
ADP + Orthophosphate <=> ATP + H2O. ATP + H2O <=> ADP + Orthophosphate (R00086, EC 3.6.1.15, 3.6.1.5, 3.6.1.-). Catalysed by adenosinetriphosphatase: ENTPD2 (104315820); apyrase: ENTPD1 (104319739), ENTPD3 (104322213), 104322864; nucleoside-triphosphatase: NTPCR (104313635).
Malonyl-[acyl-carrier protein] + Hexadecanoyl-[acp] <=> 3-Oxostearoyl-[acp]. Hexadecanoyl-[acp] + Malonyl-[acyl-carrier protein] <=> 3-Oxostearoyl-[acp] + Acyl-carrier protein + CO2 (R07762, EC 2.3.1.179, 2.3.1.199). Catalysed by 3-oxoacyl-[acyl-carrier-protein] synthase II: OXSM; elongation of very long chain fatty acids protein 6: ELOVL3 (104310524), ELOVL6 (104321637).
Tetradecanoyl-[acp] <=> Tetradecanoic acid. Tetradecanoyl-[acp] + H2O <=> Acyl-carrier protein + Tetradecanoic acid (R08159, EC 3.1.2.14). Catalysed by fatty acid synthase, animal type: FASN.
Hexadecanoyl-[acp] <=> Hexadecanoic acid. Hexadecanoyl-[acp] + H2O <=> Acyl-carrier protein + Hexadecanoic acid (R01706, EC 2.3.1.85). Catalysed by fatty acid synthase, animal type: FASN.
Hexadecanoic acid <=> Palmitoyl-CoA. Palmitoyl-CoA + H2O <=> CoA + Hexadecanoic acid (R01274, EC 3.1.2.2, 3.1.2.22). Catalysed by acyl-coenzyme A thioesterase 1/2/4: 104316435, 104318326, 104323556; palmitoyl-protein thioesterase: PPT1 (104311578).
Links Retinyl palmitate and Hexadecanoic acid + Retinol. Retinyl palmitate + H2O <=> Retinol + Hexadecanoic acid (R02368, EC 3.1.1.-). Catalysed by patatin-like phospholipase domain-containing protein 4: PNPLA4 (104312055).

The pathway described above: Metabolic pathways - Haliaeetus albicilla (white-tailed eagle)
KEGG pathway hald01100
